iNJ661 (opencobra/m_model_collection): Phenolic glycolipid biosynthesis
Organism: Mycobacterium tuberculosis H37Rv
3 reactions and 3 genes.
The model file names no subsystems; reactions are grouped by the subsystem or pathway that their identifiers have in BiGG, VMH, KEGG or MetaCyc, so a group may be only a fragment of its pathway.

reaction | equation | compartment | EC | gene rule | PMID
RPPDIMAS: rhamnose phenol phthiocerol dimycocerosate synthesis | dTDP-L-rhamnose + phenol phthiocerol dimycocerosate (Mtb) → dTDP + H+ + rhamnose phenol phthiocerol dimycocerosate (Mtb) | cytosol | - | Rv2962c | -
RRPPDIMAS: rhamnose rhamnose phenol phthiocerol dimycocerosate synthesis | dTDP-L-rhamnose + rhamnose phenol phthiocerol dimycocerosate (Mtb) → dTDP + H+ + rhamnose rhamnose phenol phthiocerol dimycocerosate (Mtb) | cytosol | - | Rv2958c | -
FRRPPDIMAS: fucose rhamnose rhamnose phenol phthiocerol dimycocerosate synthesis | GDP-L-fucose + rhamnose rhamnose phenol phthiocerol dimycocerosate (Mtb) → fucose rhamnose rhamnose phenol phthiocerol dimycocerosate (Mtb) + H+ + GDP | cytosol | - | Rv2957 | -

Genes: Rv2957, Rv2962c, Rv2958c